# Cardiolipin Biosynthesis CL(i-12:0/18:0/18:0/a-21:0) (SMP0697441)

Organism: Rattus norvegicus
Category: Metabolite Pathway / Metabolic
Propagated by homology from SMP0239887

## Description
Cardiolipin (CL) is an important component of the inner mitochondrial membrane where it constitutes about 20% of the total lipid composition. It is essential for the optimal function of numerous enzymes that are involved in mitochondrial energy metabolism (Wikipedia). Cardiolipin biosynthesis occurs mainly in the mitochondria, but there also exists an alternative synthesis route for CDP-diacylglycerol that takes place in the endoplasmic reticulum. This second route may supplement this pathway. All membrane-localized enzymes are coloured dark green in the image. First, dihydroxyacetone phosphate (or glycerone phosphate) from glycolysis is used by the cytosolic enzyme glycerol-3-phosphate dehydrogenase [NAD(+)] to synthesize sn-glycerol 3-phosphate. Second, the mitochondrial outer membrane enzyme glycerol-3-phosphate acyltransferase esterifies an acyl-group to the sn-1 position of sn-glycerol 3-phosphate to form 1-acyl-sn-glycerol 3-phosphate (lysophosphatidic acid or LPA). Third, the enzyme 1-acyl-sn-glycerol-3-phosphate acyltransferase converts LPA into phosphatidic acid (PA or 1,2-diacyl-sn-glycerol 3-phosphate) by esterifying an acyl-group to the sn-2 position of the glycerol backbone. PA is then transferred to the inner mitochondrial membrane to continue cardiolipin synthesis. Fourth, magnesium-dependent phosphatidate cytidylyltransferase catalyzes the conversion of PA into CDP-diacylglycerol. Fifth, CDP-diacylglycerol--glycerol-3-phosphate 3-phosphatidyltransferase synthesizes phosphatidylglycerophosphate (PGP). Sixth, phosphatidylglycerophosphatase and protein-tyrosine phosphatase dephosphorylates PGP to form phosphatidylglycerol (PG). Last, cardiolipin synthase catalyzes the synthesis of cardiolipin by transferring a phosphatidyl group from a second CDP-diacylglycerol to PG. It requires a divalent metal cation cofactor.

## References
PMID 15057822, PMID 22673903, PMID 15489334, PMID 15632090